SRR9220787.asm1 (Gibbons-Lab/2021_microbiome_course_data): Arginine and proline metabolism
Organism: an organism or community that the file does not name
58 reactions and 55 genes.
The model file names no subsystems; reactions are grouped by the subsystem or pathway that their identifiers have in BiGG, VMH, KEGG or MetaCyc, so a group may be only a fragment of its pathway.

- N2-Acetyl-L-ornithine + H2O -> Acetate + Ornithine in the cytosol. Acetylornithine deacetylase (EC 3.5.1.14, 3.5.1.16), encoded by k141_157_11 or k141_72_29. Rhea 15941, 15942; KEGG R00669; MetaNetX MNXR95377.
- Carbamoyl phosphate + Ornithine <-> L-Citrulline + H+ + Phosphate in the cytosol. Ornithine carbamoyltransferase (EC 2.1.3.3), encoded by k141_26_133. Rhea 19513, 19514; KEGG R01398; MetaNetX MNXR102137.
- L-Aspartate + ATP + L-Citrulline -> AMP + N(omega)-(L-Arginino)succinate + H+ + Diphosphate in the cytosol. Argininosuccinate synthase (EC 6.3.4.5), encoded by k141_72_32 or k141_86_200. Rhea 10932, 10933; KEGG R01954; MetaNetX MNXR138060.
- N(omega)-(L-Arginino)succinate <-> L-Arginine + Fumarate in the cytosol. Argininosuccinate lyase (EC 4.3.2.1), encoded by k141_72_32 or k141_86_200. Rhea 24020, 24021; KEGG R01086; MetaNetX MNXR138059.
- L-Arginine + H+ -> Agmatine + CO2 in the cytosol. Arginine decarboxylase (EC 4.1.1.19), encoded by k141_121_25 or k141_153_31. Rhea 17641, 17642; KEGG R00566; MetaNetX MNXR95940.
- Agmatine + H2O -> Putrescine + Urea in the cytosol. Agmatinase (EC 3.5.3.11), encoded by k141_153_33. Rhea 13929, 13930; KEGG R01157; MetaNetX MNXR95554.
- 2-Oxoglutarate + Putrescine -> 4-Aminobutanal + L-Glutamate in the cytosol. Putrescine Transaminase (EC 2.6.1.29, 2.6.1.82), encoded by k141_43_8 or k141_86_105. Rhea 23816, 23817; KEGG R01155; MetaNetX MNXR103337.
- 4-Aminobutanal + H2O + Nicotinamide adenine dinucleotide -> 4-Aminobutanoate + 2 H+ + Nicotinamide adenine dinucleotide - reduced in the cytosol. Aminobutyraldehyde dehydrogenase (EC 1.2.1.-, 1.2.1.19, 1.2.1.3), encoded by k141_103_53 or k141_137_18 or k141_157_37 or k141_168_36 or k141_77_59. Rhea 19105, 19106; KEGG R02549; MetaNetX MNXR95191.
- 4-Aminobutanoate + 2-Oxoglutarate -> L-Glutamate + Succinic semialdehyde in the cytosol. 4-aminobutyrate transaminase (EC 2.6.1.19), encoded by k141_157_35 or k141_163_151 or k141_43_8. Rhea 23352, 23353; KEGG R01648; MetaNetX MNXR95186.
- Acetyl-CoA + L-Glutamate -> N-Acetyl-L-glutamate + Coenzyme A + H+ in the cytosol. N-acetylglutamate synthase (EC 2.3.1.1), encoded by k141_168_40 or k141_43_157. Rhea 24292, 24293; KEGG R00259; MetaNetX MNXR95259.
- N-Acetyl-L-glutamate + ATP -> N-Acetyl-L-glutamyl 5-phosphate + ADP in the cytosol. Acetylglutamate kinase (EC 2.7.2.8), encoded by k141_72_31. Rhea 14629, 14630; KEGG R02649; MetaNetX MNXR95256.
- N-Acetyl-L-glutamate 5-semialdehyde + Nicotinamide adenine dinucleotide phosphate + Phosphate <-> N-Acetyl-L-glutamyl 5-phosphate + H+ + Nicotinamide adenine dinucleotide phosphate - reduced in the cytosol. N-acetyl-g-glutamyl-phosphate reductase (EC 1.2.1.38), encoded by k141_72_30. Rhea 21588, 21589; KEGG R03443; MetaNetX MNXR95530.
- N2-Acetyl-L-ornithine + 2-Oxoglutarate <-> N-Acetyl-L-glutamate 5-semialdehyde + L-Glutamate in the cytosol. Acetylornithine transaminase (EC 2.6.1.11), encoded by k141_157_35 or k141_163_151 or k141_43_8 or k141_59_124 or k141_86_105. Rhea 18049, 18050; KEGG R02283; MetaNetX MNXR95388.
- N-Acetyl-L-glutamate 5-semialdehyde + H2O -> Acetate + L-Glutamate 5-semialdehyde in the cytosol. N-acetylornithine deacetylase, encoded by k141_72_29. Rhea 30503, 30504; MetaNetX MNXR101860.
- L-Glutamate 5-semialdehyde -> 1-Pyrroline-5-carboxylate + H2O + H+ in the cytosol. L-glutamate 5-semialdehyde dehydratase (spontaneous), spontaneous (no gene). Rhea 28234, 28235; KEGG R03314; MetaNetX MNXR99897.
- 1-Pyrroline-5-carboxylate + 2 H2O + Nicotinamide adenine dinucleotide -> L-Glutamate + H+ + Nicotinamide adenine dinucleotide - reduced in the cytosol. 1-pyrroline-5-carboxylate dehydrogenase (EC 1.2.1.88, 1.5.1.12), encoded by k141_41_31. Rhea 16417, 16418; KEGG R00707; MetaNetX MNXR102301.
- ATP + L-Glutamate -> ADP + L-Glutamate 5-phosphate in the cytosol. Glutamate 5-kinase (EC 2.7.2.11), encoded by k141_77_22 or k141_77_23. Rhea 14877, 14878; KEGG R00239; MetaNetX MNXR100277.
- L-Glutamate 5-phosphate + H+ + Nicotinamide adenine dinucleotide phosphate - reduced -> L-Glutamate 5-semialdehyde + Nicotinamide adenine dinucleotide phosphate + Phosphate in the cytosol. Glutamate-5-semialdehyde dehydrogenase (EC 1.2.1.41), encoded by k141_77_23. Rhea 19541, 19542; KEGG R03313; MetaNetX MNXR99896.
- 2-Oxoglutarate + Ornithine <-> L-Glutamate 5-semialdehyde + L-Glutamate in the cytosol. Ornithine transaminase (EC 2.6.1.13), encoded by k141_163_151 or k141_59_124 or k141_86_105. Rhea 25160, 25161; KEGG R00667; MetaNetX MNXR102220.
- 2-keto-4-methylthiobutyrate + L-Glutamate -> 2-Oxoglutarate + L-Methionine in the cytosol. 2-keto-4-methylthiobutyrate transamination (EC 2.6.1.5, 2.6.1.57), encoded by k141_121_85. Rhea 25796, 25797; KEGG R07396; MetaNetX MNXR95923.
- 2-Oxoglutarate + L erythro 4 Hydroxyglutamate -> 4 Hydroxy 2 oxoglutarate + L-Glutamate in the cytosol. L erythro 4 Hydroxyglutamate2 oxoglutarate aminotransferase (EC 2.6.1.23), encoded by k141_121_85 or k141_142_38 or k141_168_31 or k141_185_76 or k141_70_6 or k141_75_94. MetaNetX MNXR97908.
- 2-Oxoglutarate + N2-Succinyl-L-ornithine -> L-Glutamate + N2-Succinyl-L-glutamate 5-semialdehyde in the cytosol. Succinylornithine transaminase (EC 2.6.1.81), encoded by k141_163_151 or k141_59_124. Rhea 16953, 16954; KEGG R04217; MetaNetX MNXR104477.
- H2O + Nicotinamide adenine dinucleotide + N2-Succinyl-L-glutamate 5-semialdehyde -> 2 H+ + Nicotinamide adenine dinucleotide - reduced + N2-Succinyl-L-glutamate in the cytosol. Succinylglutamic semialdehyde dehydrogenase (EC 1.2.1.71), encoded by k141_163_153. Rhea 10812, 10813; KEGG R05049; MetaNetX MNXR104368.
- H2O + N2-Succinyl-L-glutamate -> L-Glutamate + Succinate in the cytosol. Succinylglutamate desuccinylase (EC 3.5.1.96), encoded by k141_163_155. Rhea 15169, 15170; KEGG R00411; MetaNetX MNXR104362.
- L-Glutamate 5-phosphate + H+ + Nicotinamide adenine dinucleotide - reduced -> L-Glutamate 5-semialdehyde + Nicotinamide adenine dinucleotide + Phosphate in the cytosol. Glutamate 5 semialdehyde dehydrogenase (EC 1.2.1.41), encoded by k141_77_23. MetaNetX MNXR99898.
- 1-Pyrroline-5-carboxylate + 2 H+ + Nicotinamide adenine dinucleotide phosphate - reduced -> Nicotinamide adenine dinucleotide phosphate + L-Proline in the cytosol. Pyrroline-5-carboxylate reductase (EC 1.5.1.2), encoded by k141_156_7. Rhea 14109, 14110; KEGG R01251; MetaNetX MNXR102302.
- Flavin adenine dinucleotide oxidized + L-Proline -> 1-Pyrroline-5-carboxylate + Flavin adenine dinucleotide reduced + H+ in the cytosol. Proline dehydrogenase (EC 1.5.-.-, 1.5.99.8), encoded by k141_41_31. Rhea 26124, 26125; KEGG R10507; MetaNetX MNXR103187.
- 1-Pyrroline-5-carboxylate + 2 H+ + Nicotinamide adenine dinucleotide - reduced -> Nicotinamide adenine dinucleotide + L-Proline in the cytosol. Pyrroline-5-carboxylate reductase(nadh) (EC 1.5.1.2, 1.5.99.8), encoded by k141_156_7. Rhea 14105, 14106; KEGG R01248; MetaNetX MNXR102303.
- L-Proline + Ubiquinone-8 -> 1-Pyrroline-5-carboxylate + H+ + Ubiquinol-8 in the cytosol. Proline dehydrogenase (q8), encoded by k141_41_31.
- L-Proline <-> D-Proline + H+ in the cytosol. PROR, no gene assigned.
- H2O + Nicotinamide adenine dinucleotide + Succinic semialdehyde -> 2 H+ + Nicotinamide adenine dinucleotide - reduced + Succinate in the cytosol. Succinate-semialdehyde dehydrogenase (NAD) (EC 1.2.1.16, 1.2.1.24), encoded by k141_162_35 or k141_43_7 or k141_75_161 or k141_86_156. Rhea 13217, 13218; KEGG R00713; MetaNetX MNXR104540.
- H2O + Nicotinamide adenine dinucleotide phosphate + Succinic semialdehyde -> 2 H+ + Nicotinamide adenine dinucleotide phosphate - reduced + Succinate in the cytosol. Succinate-semialdehyde dehydrogenase (NADP) (EC 1.2.1.16, 1.2.1.79), encoded by k141_142_172 or k141_162_35 or k141_43_7 or k141_75_161. Rhea 13213, 13214; KEGG R00714; MetaNetX MNXR104541.
- S-Adenosylmethioninamine + Putrescine -> 5-Methylthioadenosine + H+ + Spermidine in the cytosol. Spermidine synthase (EC 2.5.1.16), encoded by k141_46_20. Rhea 12721, 12722; KEGG R01920; MetaNetX MNXR95860.
- 5-Methylthioadenosine + H2O -> 5-Methylthio-D-ribose + Adenine in the cytosol. Methylthioadenosine nucleosidase (EC 3.2.2.16, 3.2.2.9), encoded by k141_130_20. Rhea 13617, 13618; KEGG R01401; MetaNetX MNXR101744.
- 5-Methylthio-D-ribose + ATP -> 5-Methylthio-5-deoxy-D-ribose 1-phosphate + ADP + H+ in the cytosol. 5-methylthioribose kinase (EC 2.7.1.100), no gene assigned. Rhea 22312, 22313; KEGG R04143; MetaNetX MNXR101760.
- 5-Methylthio-5-deoxy-D-ribose 1-phosphate <-> 5-Methylthio-5-deoxy-D-ribulose 1-phosphate in the cytosol. 5-methylthioribose-1-phosphate isomerase (EC 5.3.1.23), no gene assigned. Rhea 19989, 19990; KEGG R04420; MetaNetX MNXR101759.
- 5-Methylthio-5-deoxy-D-ribulose 1-phosphate -> 2,3-diketo-5-methylthio-1-phosphopentane + H2O in the cytosol. 5-Methylthio-5-deoxy-D-ribulose 1-phosphate dehydratase (EC 4.2.1.109), no gene assigned. Rhea 15549, 15550; KEGG R07392; MetaNetX MNXR125830.
- ATP + Reduced glutathione + Spermidine -> ADP + Glutathionylspermidine + H+ + Phosphate in the cytosol. Glutathionylspermidine synthetase (EC 6.3.1.8, 6.3.1.9), encoded by k141_86_23. Rhea 21272, 21273; KEGG R01917; MetaNetX MNXR100438.
- Glutathionylspermidine + H2O -> Reduced glutathione + Spermidine in the cytosol. Glutathionylspermidine amidase (EC 3.5.1.-, 3.5.1.78), encoded by k141_86_23. Rhea 17173, 17174; KEGG R01918; MetaNetX MNXR100437.
- L-Arginine <-> D-Arginine in the cytosol. Arginine racemase, encoded by k141_121_86.
- L-Arginine + Succinyl-CoA -> Coenzyme A + H+ + N2-Succinyl-L-arginine in the cytosol. Arginine succinyltransferase (EC 2.3.1.109), encoded by k141_163_152. Rhea 15185, 15186; KEGG R00832; MetaNetX MNXR96115.
- 2 H2O + 2 H+ + N2-Succinyl-L-arginine -> CO2 + 2 Ammonium + N2-Succinyl-L-ornithine in the cytosol. Succinylarginine dihydrolase (EC 3.5.3.23), encoded by k141_163_154. Rhea 19533, 19534; KEGG R04189; MetaNetX MNXR104239.
- L-Citrulline + H+ + Phosphate -> Carbamoyl phosphate + Ornithine in the cytosol. Ornithine carbamoyltransferase  catabolic, encoded by k141_26_133.
- H+ + Ornithine -> CO2 + Putrescine in the cytosol. Ornithine Decarboxylase (EC 4.1.1.17), encoded by k141_153_3 or k141_185_8. Rhea 22964, 22965; KEGG R00670; MetaNetX MNXR102209.
- S-Adenosyl-L-methionine + H+ -> S-Adenosylmethioninamine + CO2 in the cytosol. Adenosylmethionine decarboxylase (EC 4.1.1.50), encoded by k141_46_21. Rhea 15981, 15982; KEGG R00178; MetaNetX MNXR95455.
- H2O + L-Prolinylglycine -> Glycine + L-Proline in the cytosol. Aminopeptidase (pro-gly), encoded by k141_142_247 or k141_26_127 or k141_70_2 or k141_77_17. Rhea 28799, 28800; MetaNetX MNXR95829.
- L-Arginine + H+ -> Agmatine + CO2 in the periplasm. Arginine decarboxylase (EC 4.1.1.19), encoded by k141_153_31. Rhea 17641, 17642; KEGG R00566; MetaNetX MNXR95940.
- 2 ATP + L-Glutamine + H2O + Bicarbonate -> 2 ADP + Carbamoyl phosphate + L-Glutamate + 2 H+ + Phosphate in the cytosol. Carbamoyl-phosphate synthase (glutamine-hydrolysing) (EC 6.3.5.5), encoded by k141_26_139 or k141_46_104 or k141_46_105 or (k141_46_104 and k141_46_105). Rhea 18633, 18634; KEGG R00575; MetaNetX MNXR96485.
- 2-Oxoarginine + H+ -> CO2 + 4-Guanidinobutanal in the cytosol. Oxoarginine decarboxylase (EC 4.1.1.75), no gene assigned. Rhea 11340, 11341; KEGG R03178; MetaNetX MNXR102132.
- 4-Guanidinobutanal + H2O + Nicotinamide adenine dinucleotide -> 4 Guanidinobutanoate + 2 H+ + Nicotinamide adenine dinucleotide - reduced in the cytosol. 4 Guanidinobutanoate (EC 1.2.1.54), encoded by k141_157_37. Rhea 14381, 14382; KEGG R03177; MetaNetX MNXR100083.
- 4 Guanidinobutanoate + H2O -> 4-Aminobutanoate + Urea in the cytosol. 4-Guanidinobutanoate amidinohydrolase (EC 3.5.3.7), encoded by k141_153_33. Rhea 19501, 19502; KEGG R01990; MetaNetX MNXR100467.
- L 1 Pyrroline 3 hydroxy 5 carboxylate + 2 H+ + Nicotinamide adenine dinucleotide - reduced -> Trans 4 Hydroxy L proline + Nicotinamide adenine dinucleotide in the cytosol. L hydroxyproline reductase  NAD (EC 1.5.1.12, 1.5.1.2), encoded by k141_156_7. KEGG R03291; MetaNetX MNXR100698.
- L 1 Pyrroline 3 hydroxy 5 carboxylate + 2 H+ + Nicotinamide adenine dinucleotide phosphate - reduced <-> Trans 4 Hydroxy L proline + Nicotinamide adenine dinucleotide phosphate in the cytosol. L hydroxyproline reductase  NADP (EC 1.5.1.12, 1.5.1.2), encoded by k141_156_7. KEGG R03293; MetaNetX MNXR100699.
- Trans 4 Hydroxy L proline + Nicotinamide adenine dinucleotide <-> L 1 Pyrroline 3 hydroxy 5 carboxylate + 2 H+ + Nicotinamide adenine dinucleotide - reduced in the cytosol. Trans-4-Hydroxy-L-proline:NAD+ 5-oxidoreductase Arginine and proline metabolism EC:1.5.1.2 (EC 1.5.1.12), encoded by k141_41_31. KEGG R03291; MetaNetX MNXR100698.
- L 1 Pyrroline 3 hydroxy 5 carboxylate + 2 H2O + Nicotinamide adenine dinucleotide -> L erythro 4 Hydroxyglutamate + H+ + Nicotinamide adenine dinucleotide - reduced in the cytosol. L-1-pyrroline-3-hydroxy-5-carboxylate dehydrogenase (EC 1.2.1.88, 1.5.1.12), encoded by k141_41_31. Rhea 31155, 31156; KEGG R04444; MetaNetX MNXR102616.
- L 1 Pyrroline 3 hydroxy 5 carboxylate + Nicotinamide adenine dinucleotide - reduced + 2 H+ -> Trans 4 Hydroxy L proline + Nicotinamide adenine dinucleotide in the cytosol. PY5CCR, encoded by k141_156_7.
- L 1 Pyrroline 3 hydroxy 5 carboxylate + Nicotinamide adenine dinucleotide phosphate - reduced + 2 H+ -> Trans 4 Hydroxy L proline + Nicotinamide adenine dinucleotide phosphate in the cytosol. PY5CCR2, encoded by k141_156_7.
- L 1 Pyrroline 3 hydroxy 5 carboxylate + 2 H2O + Nicotinamide adenine dinucleotide phosphate -> L erythro 4 Hydroxyglutamate + H+ + Nicotinamide adenine dinucleotide phosphate - reduced in the cytosol. PY5CDHE, encoded by k141_41_31.

Genes: k141_157_35, k141_163_151, k141_43_8, k141_103_53, k141_137_18, k141_157_37, k141_168_36, k141_77_59, k141_72_31, k141_168_40, k141_43_157, k141_157_11, k141_72_29, k141_59_124, k141_86_105, k141_46_21, k141_153_33, k141_72_30, k141_142_247, k141_26_127, k141_70_2, k141_77_17, k141_121_25, k141_153_31, k141_121_86, k141_72_32, k141_86_200, k141_163_152, k141_26_139, k141_46_104, k141_46_105, k141_121_85, k141_142_38, k141_168_31, k141_185_76, k141_70_6, k141_75_94, k141_77_23, k141_77_22, k141_86_23, k141_156_7, k141_41_31, k141_130_20, k141_26_133, k141_153_3, k141_185_8, k141_163_154, k141_163_155, k141_163_153, k141_46_20, k141_162_35, k141_43_7, k141_75_161, k141_86_156, k141_142_172